Pathway: Nicotinate and nicotinamide metabolism - Wolbachia endosymbiont of Ostrinia furnacalis
KEGG pathway wex00760
Organism: Wolbachia endosymbiont of Ostrinia furnacalis (Prokaryotes > Bacteria > Alphaproteobacteria > Wolbachia)
Derived from the reference map by orthology, which does not show that the pathway is active here.
Class: Metabolism > Metabolism of cofactors and vitamins

[Reactions]
- Nicotinate D-ribonucleotide => Nicotinate D-ribonucleoside. Nicotinate D-ribonucleotide + H2O <=> Nicotinate D-ribonucleoside + Orthophosphate (R03346, EC 3.1.3.5). Catalysed by 5'/3'-nucleotidase: surE (M1L25_001064).
- NAD+ => NADP+. ATP + NAD+ <=> ADP + NADP+ (R00104, EC 2.7.1.23). Catalysed by NAD+ kinase: M1L25_000970.
- Nicotinamide D-ribonucleotide => Nicotinamide-beta-riboside. Nicotinamide D-ribonucleotide + H2O <=> Nicotinamide-beta-riboside + Orthophosphate (R02323, EC 3.1.3.5). Catalysed by 5'/3'-nucleotidase: surE.
